A KEGG organism pathway
Organism: Saccharolobus islandicus M.16.4 (Prokaryotes > Archaea > Thermoproteota > Saccharolobus)
Derived from the reference map by orthology, which does not show that the pathway is active here.

## Reactions
- 1D-myo-Inositol 3-phosphate => myo-Inositol. 1D-myo-Inositol 3-phosphate + H2O <=> myo-Inositol + Orthophosphate (R01187, EC 3.1.3.25). Catalysed by myo-inositol-1(or 4)-monophosphatase: M164_0229.
- Inositol 1-phosphate => myo-Inositol. Inositol 1-phosphate + H2O <=> myo-Inositol + Orthophosphate (R01185, EC 3.1.3.25). Catalysed by myo-inositol-1(or 4)-monophosphatase: M164_0229.
- 3-Oxopropanoate => Acetyl-CoA. 3-Oxopropanoate + CoA + NAD+ <=> Acetyl-CoA + CO2 + NADH + H+ (R00705, EC 1.2.1.18, 1.2.1.27). Catalysed by malonate-semialdehyde dehydrogenase (acetylating) / methylmalonate-semialdehyde dehydrogenase: M164_0410.
- 3-Oxopropanoate => Acetyl-CoA. 3-Oxopropanoate + CoA + NADP+ <=> Acetyl-CoA + CO2 + NADPH + H+ (R00706, EC 1.2.1.18). Catalysed by malonate-semialdehyde dehydrogenase (acetylating) / methylmalonate-semialdehyde dehydrogenase: M164_0410.
- Glycerone phosphate => D-Glyceraldehyde 3-phosphate. D-Glyceraldehyde 3-phosphate <=> Glycerone phosphate (R01015, EC 5.3.1.1). Catalysed by triosephosphate isomerase (TIM): M164_2703.
- myo-Inositol 4-phosphate => myo-Inositol. myo-Inositol 4-phosphate + H2O <=> myo-Inositol + Orthophosphate (R01186, EC 3.1.3.25). Catalysed by myo-inositol-1(or 4)-monophosphatase: M164_0229.
- D-Glucose 6-phosphate <=> 1D-myo-Inositol 3-phosphate (R07324, EC 5.5.1.4). Catalysed by myo-inositol-1-phosphate synthase: M164_1818, M164_1317.

Name of this pathway: Inositol phosphate metabolism - Saccharolobus islandicus M.16.4
KEGG pathway sid00562
Class: Metabolism > Carbohydrate metabolism
